One subsystem of Model Exported from COBRA Toolbox (emilpaulitz/PCM), a genome-scale metabolic model of an organism or community that the file does not name: 3 reactions and 3 genes.

1. H-Ser kinase, EC 2.7.1.39
   Adenosine 5-triphosphate + Homoserine + 0.216762 prot_G00442 -> Adenosine 5-diphosphate + H+, proton + O-Phosphohomoserine  (chloroplast)
   Genes: ATN13_2G17380

2. O-phospho-L-homoserine phosphate-lyase (adding water;L-threonine-forming), EC 4.2.3.1
   H2O, water + O-Phosphohomoserine + 3.77722 prot_G00020 -> Orthophosphate + L-Threonine  (chloroplast)
   Genes: ATN13_1G65370

3. O-phospho-L-homoserine phosphate-lyase (adding water;L-threonine-forming), EC 4.2.3.1
   H2O, water + O-Phosphohomoserine + 3.82937 prot_G01103 -> Orthophosphate + L-Threonine  (chloroplast)
   Genes: ATN13_4G36970

Genes: ATN13_2G17380, ATN13_1G65370, ATN13_4G36970

Subsystem: MetaCyc:L-threonine biosynthesis